One subsystem of halo_keggmodel_1 (Halo-GEM), a genome-scale metabolic model of an organism that the file does not name: 10 reactions and 18 genes.

- ATP + D-Glucose <-> ADP + D-Glucose 6-phosphate in the system. ATP:D-glucose 6-phosphotransferase (EC 2.7.1.1, 2.7.1.2), encoded by g3433. Included by getKEGGModelFromOrganism (using HMMs)
- D-Glucose 1-phosphate <-> D-Glucose 6-phosphate in the system. alpha-D-glucose 1,6-phosphomutase (EC 5.4.2.2, 5.4.2.5), encoded by g0542 or g2440. Included by getKEGGModelFromOrganism (using HMMs)
- H2O + 1D-myo-Inositol 3-phosphate <-> Orthophosphate + myo-Inositol in the system. 1D-myo-inositol 3-phosphate phosphohydrolase (EC 3.1.3.25), encoded by g0021 or g2814 or g2617. Included by getKEGGModelFromOrganism (using HMMs)
- NAD+ + myo-Inositol <-> NADH + H+ + 2,4,6/3,5-Pentahydroxycyclohexanone in the system. myo-Inositol:NAD+ 2-oxidoreductase (EC 1.1.1.18), encoded by g2881 or g1504 or g1514. Included by getKEGGModelFromOrganism (using HMMs)
- ATP + Streptomycin <-> ADP + Streptomycin 6-phosphate in the system. ATP:streptomycin 6-phosphotransferase (EC 2.7.1.72), encoded by g3008 or g0087. Included by getKEGGModelFromOrganism (using HMMs)
- D-Glucose 1-phosphate + dTTP <-> Diphosphate + dTDP-glucose in the system. dTTP:alpha-D-glucose-1-phosphate thymidylyltransferase (EC 2.7.7.24), encoded by g0541 or g0572. Included by getKEGGModelFromOrganism (using HMMs)
- dTDP-glucose <-> H2O + dTDP-4-oxo-6-deoxy-D-glucose in the system. dTDPglucose 4,6-hydro-lyase (EC 4.2.1.46), encoded by g0574. Included by getKEGGModelFromOrganism (using HMMs)
- dTDP-4-oxo-6-deoxy-D-glucose <-> dTDP-4-dehydro-beta-L-rhamnose in the system. dTDP-4-dehydro-6-deoxy-alpha-D-glucose 3,5-epimerase; (EC 5.1.3.13), encoded by g0571 or g1350. Included by getKEGGModelFromOrganism (using HMMs)
- NADP+ + dTDP-L-rhamnose <-> NADPH + H+ + dTDP-4-dehydro-beta-L-rhamnose in the system. dTDP-beta-L-rhamnose:NADP+ 4-oxidoreductase; (EC 1.1.1.133), encoded by g0573. Included by getKEGGModelFromOrganism (using HMMs)
- ATP + 1-Amino-1-deoxy-scyllo-inositol <-> ADP + 1-Amino-1-deoxy-scyllo-inositol 4-phosphate in the system. ATP:1-amino-1-deoxy-scyllo-inositol 4-phosphotransferase (EC 2.7.1.65), encoded by g1743. Included by getKEGGModelFromOrganism (using HMMs)

Subsystem: Streptomycin biosynthesis